AGORA2 Escherichia coli KTE65: Geraniol degradation
Organism: Escherichia coli KTE65
4 reactions and 9 genes.

1. geranyl-diphosphate diphosphate-lyase [(3R)-linalool-forming] (GDPDPL)
   Geranyl diphosphate + H2O <=> (3R)-Linalool + Diphosphate  (cytosol)
   Genes: A1U3_RS20195 or WP_001295939.1

2. geranial:NAD+ oxidoreductase (GRNLOR)
   H2O + NAD+ + trans-Citral <=> Geranic acid + 2 H+ + NADH  (cytosol)
   Genes: WP_001289178.1 or A1U3_RS06625 or WP_000799949.1

3. 3-hydroxy-5-methylhex-4-enoyl-CoA:NAD+ oxidoreductase (HMHOR)
   3-Hydroxy-5-methylhex-4-enoyl-CoA + NAD+ <=> 5-Methyl-3-oxo-4-hexenoyl-CoA + H+ + NADH  (cytosol)
   Genes: A1U3_RS12645 or A1U3_RS04380

4. 3-hydroxy-3-(4-methylpent-3-en-1-yl)glutaryl-CoA acetate-lyase (HMPGCOAAL)
   3-Hydroxy-3-(4-methylpent-3-en-1-yl)glutaryl-CoA <=> 7-Methyl-3-oxo-6-octenoyl-CoA + Acetate  (cytosol)
   Genes: A1U3_RS07675 or WP_000224714.1

Genes: A1U3_RS20195, WP_001295939.1, WP_001289178.1, A1U3_RS06625, WP_000799949.1, A1U3_RS12645, A1U3_RS04380, A1U3_RS07675, WP_000224714.1